# De Novo Triacylglycerol Biosynthesis TG(16:1(9Z)/18:1(11Z)/22:6(4Z,7Z,10Z,13Z,16Z,19Z)) (SMP0021351, PW022226)

Organism: Homo sapiens
Category: Metabolite Pathway / Metabolic

## Description
A triglyceride (TG, triacylglycerol, TAG, or triacylglyceride) is an ester derived from glycerol and three fatty acids. Triglycerides are the main constituents of body fat in humans and other animals, as well as vegetable fat. They are also present in the blood to enable the bidirectional transference of adipose fat and blood glucose from the liver, and are a major component of human skin oils. (Wikipedia) De novo biosynthesis of triglycerides is also known as the phosphatidic acid pathway, and it is mainly associated with the liver and adipose tissue. All membrane-localized enzymes are coloured dark green in the image. First, dihydroxyacetone phosphate (or glycerone phosphate) from glycolysis is used by the cytosolic enzyme glycerol-3-phosphate dehydrogenase [NAD(+)] to synthesize sn-glycerol 3-phosphate. Second, the mitochondrial outer membrane enzyme glycerol-3-phosphate acyltransferase esterifies an acyl-group to the sn-1 position of sn-glycerol 3-phosphate to form 1-acyl-sn-glycerol 3-phosphate (lysophosphatidic acid or LPA). The next three steps are localized to the endoplasmic reticulum membrane. The enzyme 1-acyl-sn-glycerol-3-phosphate acyltransferase converts LPA into phosphatidic acid (1,2-diacyl-sn-glycerol 3-phosphate) by esterifying an acyl-group to the sn-2 position of the glycerol backbone. Next, magnesium-dependent phosphatidate phosphatase catalyzes the conversion of phosphatidic acid into diacylglycerol. Last, the enzyme diacylglycerol O-acyltransferase synthesizes triacylglycerol from diacylglycerol and a fatty acyl-CoA.

## Reactions and transport
1. NADH + Dihydroxyacetone phosphate + Hydrogen Ion => NAD + Glycerol 3-phosphate; catalyst: Glycerol-3-phosphate dehydrogenase [NAD(+)], cytoplasmic (GPD1)
2. Palmitoleyl-CoA + Glycerol 3-phosphate => Coenzyme A + LPA(16:1(9Z)/0:0); catalyst: Glycerol-3-phosphate acyltransferase 1, mitochondrial (GPAM)
3. LPA(16:1(9Z)/0:0) + cis-Vaccenoyl-CoA => Coenzyme A + PA(16:1(9Z)/18:1(11Z)); catalyst: 1-acyl-sn-glycerol-3-phosphate acyltransferase alpha (AGPAT1)
4. PA(16:1(9Z)/18:1(11Z)) + Water => DG(16:1(9Z)/18:1(11Z)/0:0) + Phosphate; catalyst: Phosphatidate phosphatase LPIN1 (LPIN1)
5. Docosahexaenoyl-CoA + DG(16:1(9Z)/18:1(11Z)/0:0) => Coenzyme A + TG(16:1(9Z)/18:1(11Z)/22:6(4Z,7Z,10Z,13Z,16Z,19Z)); catalyst: Diacylglycerol O-acyltransferase 1 (DGAT1)

## Linked pathways
Glycolysis via Dihydroxyacetone phosphate

## Proteins
Glycerol-3-phosphate acyltransferase 1, mitochondrial (GPAM, Q9HCL2); Glycerol-3-phosphate dehydrogenase [NAD(+)], cytoplasmic (GPD1, P21695); 1-acyl-sn-glycerol-3-phosphate acyltransferase alpha (AGPAT1, Q99943); Diacylglycerol O-acyltransferase 1 (DGAT1, O75907); Phosphatidate phosphatase LPIN1 (LPIN1, Q14693)

## Metabolites
Coenzyme A; DG(16:1(9Z)/18:1(11Z)/0:0); Dihydroxyacetone phosphate; Docosahexaenoyl-CoA; Glycerol 3-phosphate; Hydrogen Ion; LPA(16:1(9Z)/0:0); NAD; NADH; PA(16:1(9Z)/18:1(11Z)); Palmitoleyl-CoA; Phosphate; TG(16:1(9Z)/18:1(11Z)/22:6(4Z,7Z,10Z,13Z,16Z,19Z)); Water; cis-Vaccenoyl-CoA

## References
PMID 18238778, PMID 21873652, PMID 16214399, PMID 8944226, PMID 24549054, PMID 7772607, PMID 14702039, PMID 17974005